Methionine Metabolism in Escherichia coli str. K-12 substr. MG1655
Subsystem of modelBMS (matthiaskoenig/cyfluxviz-toolbox), a genome-scale metabolic model of Escherichia coli str. K-12 substr. MG1655. It holds 14 reactions and 14 genes.

- Succinyl-CoA + L-Homoserine => CoA + O-Succinyl-L-homoserine in the cytoplasm. homoserine O-succinyltransferase (EC 2.3.1.46), encoded by metA.
- L-Cysteine + O-Succinyl-L-homoserine => H+ + Succinate + L-Cystathionine in the cytoplasm. O-succinylhomoserine lyase (L-cysteine) (EC 2.5.1.48), encoded by metB.
- H2O + L-Cystathionine => Ammonium + Pyruvate + L-Homocysteine in the cytoplasm. cystathionine b-lyase (EC 4.4.1.8), encoded by (malY) or (metC).
- S-Adenosyl-L-methionine + L-Homocysteine => H+ + S-Adenosyl-L-homocysteine + L-Methionine in the cytoplasm. homocysteine S-methyltransferase (EC 2.1.1, 2.1.1.10), encoded by mmuM.
- H2O + S-Adenosyl-L-homocysteine => Adenine + S-Ribosyl-L-homocysteine in the cytoplasm. S-adenosylhomocysteine nucleosidase (EC 3.2.2.9), encoded by mtn.
- S-Ribosyl-L-homocysteine => L-Homocysteine + 4,5-dihydroxy-2,3-pentanedione in the cytoplasm. S-ribosylhomocysteine cleavage enzyme (EC 4.4.1.21), encoded by luxS.
- 4,5-dihydroxy-2,3-pentanedione => H2O + 4-hydroxy-5-methyl-3(2H)-furanone in the cytoplasm. 4,5-dihydroxy-2,3-pentanedione cyclization (spontaneous), spontaneous (no gene).
- L-Homocysteine + S-Methyl-L-methionine => H+ + 2 L-Methionine in the cytoplasm. Homocysteine Methyltransferase (EC 2.1.1.10), encoded by mmuM.
- ATP + H2O + L-Methionine => Phosphate + Diphosphate + S-Adenosyl-L-methionine in the cytoplasm. methionine adenosyltransferase (EC 2.5.1.6), encoded by metK.
- Hydrogen peroxide + L-Methionine => H2O + L-Methionine Sulfoxide in the cytoplasm. methionine oxidation (spontaneous), spontaneous (no gene).
- Reduced thioredoxin + L-Methionine Sulfoxide => H2O + L-Methionine + Oxidized thioredoxin in the cytoplasm. L-methionine-S-oxide reductase (EC 1.8.4.13, 1.8.4.14), encoded by (trxC) and (msrA) or (trxA) and (msrA).
- Hydrogen peroxide + L-Methionine => H2O + L-methionine-R-sulfoxide in the cytoplasm. methionine oxidation 2 (spontaneous), spontaneous (no gene).
- Reduced thioredoxin + L-methionine-R-sulfoxide => H2O + L-Methionine + Oxidized thioredoxin in the cytoplasm. L-methionine-R-sulfoxide reductase (EC 1.8.4.14), encoded by (trxC) and (msrB) or (trxA) and (msrB).
- L-Homocysteine + 5-Methyltetrahydrofolate => H+ + 5,6,7,8-Tetrahydrofolate + L-Methionine in the cytoplasm. methionine synthase (EC 2.1.1.13), encoded by (metH) or (metE).